Fatty acid biosynthesis - Microbulbifer sp. YPW1
KEGG pathway micy00061
Organism: Microbulbifer sp. YPW1 (Prokaryotes > Bacteria > other Gammaproteobacteria > Microbulbifer)
Projected from a reference pathway through KEGG orthologs, so not all of it need apply to this organism.
Only part of this genome's gene assignments is listed here.
Class: Metabolism > Lipid metabolism

Fatty acid biosynthesis, elongation (module M00083, complete in this genome):
1) Acetyl-[acyl-carrier protein] + Malonyl-[acyl-carrier protein] => Acetoacetyl-[acp]. Acetyl-[acyl-carrier protein] + Malonyl-[acyl-carrier protein] <=> Acetoacetyl-[acp] + CO2 + Acyl-carrier protein (R04355, EC 2.3.1.179, 2.3.1.41). Catalysed by 3-oxoacyl-[acyl-carrier-protein] synthase I: fabB (HUW35_02630); 3-oxoacyl-[acyl-carrier-protein] synthase II: fabF (HUW35_16095).
2) Acetoacetyl-[acp] <=> (3R)-3-Hydroxybutanoyl-[acyl-carrier protein]. Reaction R04533.
3) (3R)-3-Hydroxybutanoyl-[acyl-carrier protein] <=> But-2-enoyl-[acyl-carrier protein]. (3R)-3-Hydroxybutanoyl-[acyl-carrier protein] <=> But-2-enoyl-[acyl-carrier protein] + H2O (R04428, EC 4.2.1.59). Catalysed by 3-hydroxyacyl-[acyl-carrier protein] dehydratase / trans-2-decenoyl-[acyl-carrier protein] isomerase: fabA (HUW35_02625); 3-hydroxyacyl-[acyl-carrier-protein] dehydratase: fabZ (HUW35_18110).
4) But-2-enoyl-[acyl-carrier protein] <=> Butyryl-[acp]. Reaction R04429 or R04430.
5) Butyryl-[acp] + Malonyl-[acyl-carrier protein] => 3-Oxohexanoyl-[acp]. Butyryl-[acp] + Malonyl-[acyl-carrier protein] <=> 3-Oxohexanoyl-[acp] + CO2 + Acyl-carrier protein (R04952, EC 2.3.1.179, 2.3.1.41). Catalysed by 3-oxoacyl-[acyl-carrier-protein] synthase I: fabB; 3-oxoacyl-[acyl-carrier-protein] synthase II: fabF.
6) 3-Oxohexanoyl-[acp] <=> (3R)-3-Hydroxyhexanoyl-[acyl-carrier protein]. Reaction R04953.
7) (3R)-3-Hydroxyhexanoyl-[acyl-carrier protein] <=> trans-Hex-2-enoyl-[acp]. (3R)-3-Hydroxyhexanoyl-[acyl-carrier protein] <=> trans-Hex-2-enoyl-[acp] + H2O (R04954, EC 4.2.1.59). Catalysed by 3-hydroxyacyl-[acyl-carrier protein] dehydratase / trans-2-decenoyl-[acyl-carrier protein] isomerase: fabA; 3-hydroxyacyl-[acyl-carrier-protein] dehydratase: fabZ.
8) trans-Hex-2-enoyl-[acp] <=> Hexanoyl-[acp]. Reaction R04955 or R04956.
9) Hexanoyl-[acp] + Malonyl-[acyl-carrier protein] => 3-Oxooctanoyl-[acp]. Hexanoyl-[acp] + Malonyl-[acyl-carrier protein] <=> 3-Oxooctanoyl-[acp] + CO2 + Acyl-carrier protein (R04957, EC 2.3.1.179, 2.3.1.41). Catalysed by 3-oxoacyl-[acyl-carrier-protein] synthase I: fabB; 3-oxoacyl-[acyl-carrier-protein] synthase II: fabF.
10) 3-Oxooctanoyl-[acp] <=> (3R)-3-Hydroxyoctanoyl-[acyl-carrier protein]. Reaction R04536.
11) (3R)-3-Hydroxyoctanoyl-[acyl-carrier protein] <=> trans-Oct-2-enoyl-[acp]. (3R)-3-Hydroxyoctanoyl-[acyl-carrier protein] <=> trans-Oct-2-enoyl-[acp] + H2O (R04537, EC 4.2.1.59). Catalysed by 3-hydroxyacyl-[acyl-carrier protein] dehydratase / trans-2-decenoyl-[acyl-carrier protein] isomerase: fabA; 3-hydroxyacyl-[acyl-carrier-protein] dehydratase: fabZ.
12) trans-Oct-2-enoyl-[acp] <=> Octanoyl-[acp]. Reaction R04958 or R04959.
13) Octanoyl-[acp] + Malonyl-[acyl-carrier protein] => 3-Oxodecanoyl-[acp]. Octanoyl-[acp] + Malonyl-[acyl-carrier protein] <=> 3-Oxodecanoyl-[acp] + CO2 + Acyl-carrier protein (R04960, EC 2.3.1.179, 2.3.1.41). Catalysed by 3-oxoacyl-[acyl-carrier-protein] synthase I: fabB; 3-oxoacyl-[acyl-carrier-protein] synthase II: fabF.
14) 3-Oxodecanoyl-[acp] <=> (3R)-3-Hydroxydecanoyl-[acyl-carrier protein]. Reaction R04534.
15) (3R)-3-Hydroxydecanoyl-[acyl-carrier protein] <=> trans-Dec-2-enoyl-[acp]. (3R)-3-Hydroxydecanoyl-[acyl-carrier protein] <=> trans-Dec-2-enoyl-[acp] + H2O (R04535, EC 4.2.1.59). Catalysed by 3-hydroxyacyl-[acyl-carrier protein] dehydratase / trans-2-decenoyl-[acyl-carrier protein] isomerase: fabA; 3-hydroxyacyl-[acyl-carrier-protein] dehydratase: fabZ.
16) trans-Dec-2-enoyl-[acp] <=> Decanoyl-[acp]. Reaction R04961 or R04962.
17) Decanoyl-[acp] + Malonyl-[acyl-carrier protein] => 3-Oxododecanoyl-[acp]. Decanoyl-[acp] + Malonyl-[acyl-carrier protein] <=> 3-Oxododecanoyl-[acp] + CO2 + Acyl-carrier protein (R04963, EC 2.3.1.179, 2.3.1.41). Catalysed by 3-oxoacyl-[acyl-carrier-protein] synthase I: fabB; 3-oxoacyl-[acyl-carrier-protein] synthase II: fabF.
18) 3-Oxododecanoyl-[acp] <=> (3R)-3-Hydroxydodecanoyl-[acyl-carrier protein]. Reaction R04964.
19) (3R)-3-Hydroxydodecanoyl-[acyl-carrier protein] <=> trans-Dodec-2-enoyl-[acp]. (3R)-3-Hydroxydodecanoyl-[acyl-carrier protein] <=> trans-Dodec-2-enoyl-[acp] + H2O (R04965, EC 4.2.1.59). Catalysed by 3-hydroxyacyl-[acyl-carrier protein] dehydratase / trans-2-decenoyl-[acyl-carrier protein] isomerase: fabA; 3-hydroxyacyl-[acyl-carrier-protein] dehydratase: fabZ.
20) trans-Dodec-2-enoyl-[acp] <=> Dodecanoyl-[acyl-carrier protein]. Reaction R04724 or R04725.
21) Dodecanoyl-[acyl-carrier protein] + Malonyl-[acyl-carrier protein] => 3-Oxotetradecanoyl-[acp]. Dodecanoyl-[acyl-carrier protein] + Malonyl-[acyl-carrier protein] <=> 3-Oxotetradecanoyl-[acp] + CO2 + Acyl-carrier protein (R04726, EC 2.3.1.179, 2.3.1.41). Catalysed by 3-oxoacyl-[acyl-carrier-protein] synthase I: fabB; 3-oxoacyl-[acyl-carrier-protein] synthase II: fabF.
22) 3-Oxotetradecanoyl-[acp] <=> (3R)-3-Hydroxytetradecanoyl-[acyl-carrier protein]. Reaction R04566.
23) (3R)-3-Hydroxytetradecanoyl-[acyl-carrier protein] <=> trans-Tetradec-2-enoyl-[acp]. (3R)-3-Hydroxytetradecanoyl-[acyl-carrier protein] <=> trans-Tetradec-2-enoyl-[acp] + H2O (R04568, EC 4.2.1.59). Catalysed by 3-hydroxyacyl-[acyl-carrier protein] dehydratase / trans-2-decenoyl-[acyl-carrier protein] isomerase: fabA; 3-hydroxyacyl-[acyl-carrier-protein] dehydratase: fabZ.
24) trans-Tetradec-2-enoyl-[acp] <=> Tetradecanoyl-[acp]. Reaction R04966 or R04967.
25) Tetradecanoyl-[acp] + Malonyl-[acyl-carrier protein] => 3-Oxohexadecanoyl-[acp]. Tetradecanoyl-[acp] + Malonyl-[acyl-carrier protein] <=> 3-Oxohexadecanoyl-[acp] + CO2 + Acyl-carrier protein (R04968, EC 2.3.1.179, 2.3.1.41). Catalysed by 3-oxoacyl-[acyl-carrier-protein] synthase I: fabB; 3-oxoacyl-[acyl-carrier-protein] synthase II: fabF.
26) 3-Oxohexadecanoyl-[acp] <=> (3R)-3-Hydroxypalmitoyl-[acyl-carrier protein]. Reaction R04543.
27) (3R)-3-Hydroxypalmitoyl-[acyl-carrier protein] <=> trans-Hexadec-2-enoyl-[acp]. (3R)-3-Hydroxypalmitoyl-[acyl-carrier protein] <=> trans-Hexadec-2-enoyl-[acp] + H2O (R04544, EC 4.2.1.59). Catalysed by 3-hydroxyacyl-[acyl-carrier protein] dehydratase / trans-2-decenoyl-[acyl-carrier protein] isomerase: fabA; 3-hydroxyacyl-[acyl-carrier-protein] dehydratase: fabZ.
28) trans-Hexadec-2-enoyl-[acp] <=> Hexadecanoyl-[acp]. Reaction R04969 or R04970.

Further reactions:
- Acetyl-CoA <=> Malonyl-CoA. ATP + Acetyl-CoA + HCO3- <=> ADP + Orthophosphate + Malonyl-CoA (R00742, EC 6.4.1.2). Catalysed by acetyl-CoA carboxylase, biotin carboxylase subunit: accC (HUW35_08740).
- Malonyl-CoA => Malonyl-[acyl-carrier protein]. Malonyl-CoA + Acyl-carrier protein <=> CoA + Malonyl-[acyl-carrier protein] (R01626, EC 2.3.1.39). Catalysed by [acyl-carrier-protein] S-malonyltransferase: fabD (HUW35_16110).
- Acyl-[acyl-carrier protein] + Malonyl-[acyl-carrier protein] => 3-Oxoacyl-[acyl-carrier protein]. Acyl-[acyl-carrier protein] + Malonyl-[acyl-carrier protein] <=> 3-Oxoacyl-[acyl-carrier protein] + CO2 + Acyl-carrier protein (R02768, EC 2.3.1.179, 2.3.1.41). Catalysed by 3-oxoacyl-[acyl-carrier-protein] synthase I: fabB; 3-oxoacyl-[acyl-carrier-protein] synthase II: fabF.
- (3R)-3-Hydroxyacyl-[acyl-carrier protein] <=> trans-2,3-Dehydroacyl-[acyl-carrier protein]. (3R)-3-Hydroxyacyl-[acyl-carrier protein] <=> trans-2,3-Dehydroacyl-[acyl-carrier protein] + H2O (R10208, EC 4.2.1.59). Catalysed by 3-hydroxyacyl-[acyl-carrier protein] dehydratase / trans-2-decenoyl-[acyl-carrier protein] isomerase: fabA; 3-hydroxyacyl-[acyl-carrier-protein] dehydratase: fabZ.
- Hexadecanoyl-[acp] + Malonyl-[acyl-carrier protein] => 3-Oxostearoyl-[acp]. Hexadecanoyl-[acp] + Malonyl-[acyl-carrier protein] <=> 3-Oxostearoyl-[acp] + Acyl-carrier protein + CO2 (R07762, EC 2.3.1.179, 2.3.1.41). Catalysed by 3-oxoacyl-[acyl-carrier-protein] synthase I: fabB; 3-oxoacyl-[acyl-carrier-protein] synthase II: fabF.
- (3R)-3-Hydroxyoctadecanoyl-[acyl-carrier protein] <=> (2E)-Octadecenoyl-[acp]. (3R)-3-Hydroxyoctadecanoyl-[acyl-carrier protein] <=> (2E)-Octadecenoyl-[acp] + H2O (R07764, EC 2.3.1.-, 4.2.1.-). Catalysed by 3-hydroxyacyl-[acyl-carrier-protein] dehydratase: fabZ.
- trans-Dec-2-enoyl-[acp] <=> cis-Dec-3-enoyl-[acp] (R07639, EC 5.3.3.14). Catalysed by 3-hydroxyacyl-[acyl-carrier protein] dehydratase / trans-2-decenoyl-[acyl-carrier protein] isomerase: fabA.

Modules complete in this genome:
- Fatty acid biosynthesis, elongation (M00083)
